Metabolic pathways - Pseudomonas syringae pv. tomato DC3000 (part 1 of 9)
KEGG pathway pst01100
Organism: Pseudomonas syringae pv. tomato DC3000 (Prokaryotes > Bacteria > other Gammaproteobacteria > Pseudomonas)
Projected from a reference pathway through KEGG orthologs, so not all of it need apply to this organism.
Class: Pathway map

Fatty acid biosynthesis, elongation (module M00083, complete in this genome):
Step 1: Acetyl-[acyl-carrier protein] + Malonyl-[acyl-carrier protein] <=> Acetoacetyl-[acp]. Acetyl-[acyl-carrier protein] + Malonyl-[acyl-carrier protein] <=> Acetoacetyl-[acp] + CO2 + Acyl-carrier protein (R04355, EC 2.3.1.179, 2.3.1.41). Catalysed by 3-oxoacyl-[acyl-carrier-protein] synthase I: fabB (PSPTO_2210), PSPTO_5107; 3-oxoacyl-[acyl-carrier-protein] synthase II: fabF (PSPTO_3830), PSPTO_5110.
Step 2: Acetoacetyl-[acp] <=> (3R)-3-Hydroxybutanoyl-[acyl-carrier protein]. (3R)-3-Hydroxybutanoyl-[acyl-carrier protein] + NADP+ <=> Acetoacetyl-[acp] + NADPH + H+ (R04533, EC 1.1.1.100). Catalysed by 3-oxoacyl-[acyl-carrier protein] reductase: PSPTO_0743, PSPTO_2097, fabG (PSPTO_3832), PSPTO_4380, PSPTO_5109.
Step 3: (3R)-3-Hydroxybutanoyl-[acyl-carrier protein] <=> But-2-enoyl-[acyl-carrier protein]. (3R)-3-Hydroxybutanoyl-[acyl-carrier protein] <=> But-2-enoyl-[acyl-carrier protein] + H2O (R04428, EC 4.2.1.59). Catalysed by 3-hydroxyacyl-[acyl-carrier protein] dehydratase / trans-2-decenoyl-[acyl-carrier protein] isomerase: fabA (PSPTO_2211); 3-hydroxyacyl-[acyl-carrier-protein] dehydratase: fabZ (PSPTO_1545).
Step 4: But-2-enoyl-[acyl-carrier protein] <=> Butyryl-[acp]. Butyryl-[acp] + NAD+ <=> But-2-enoyl-[acyl-carrier protein] + NADH + H+ (R04429, EC 1.3.1.9). Catalysed by enoyl-[acyl-carrier protein] reductase I: fabI (PSPTO_3721). Alternatively: Butyryl-[acp] + NADP+ <=> But-2-enoyl-[acyl-carrier protein] + NADPH + H+ (R04430, EC 1.3.1.10). Catalysed by enoyl-[acyl-carrier protein] reductase I: fabI.
Step 5: Butyryl-[acp] + Malonyl-[acyl-carrier protein] <=> 3-Oxohexanoyl-[acp]. Butyryl-[acp] + Malonyl-[acyl-carrier protein] <=> 3-Oxohexanoyl-[acp] + CO2 + Acyl-carrier protein (R04952, EC 2.3.1.179, 2.3.1.41). Catalysed by 3-oxoacyl-[acyl-carrier-protein] synthase I: fabB, PSPTO_5107; 3-oxoacyl-[acyl-carrier-protein] synthase II: fabF, PSPTO_5110.
Step 6: 3-Oxohexanoyl-[acp] <=> (3R)-3-Hydroxyhexanoyl-[acyl-carrier protein]. (3R)-3-Hydroxyhexanoyl-[acyl-carrier protein] + NADP+ <=> 3-Oxohexanoyl-[acp] + NADPH + H+ (R04953, EC 1.1.1.100). Catalysed by 3-oxoacyl-[acyl-carrier protein] reductase: PSPTO_0743, PSPTO_2097, fabG, PSPTO_4380, PSPTO_5109.
Step 7: (3R)-3-Hydroxyhexanoyl-[acyl-carrier protein] <=> trans-Hex-2-enoyl-[acp]. (3R)-3-Hydroxyhexanoyl-[acyl-carrier protein] <=> trans-Hex-2-enoyl-[acp] + H2O (R04954, EC 4.2.1.59). Catalysed by 3-hydroxyacyl-[acyl-carrier protein] dehydratase / trans-2-decenoyl-[acyl-carrier protein] isomerase: fabA; 3-hydroxyacyl-[acyl-carrier-protein] dehydratase: fabZ.
Step 8: trans-Hex-2-enoyl-[acp] <=> Hexanoyl-[acp]. Hexanoyl-[acp] + NAD+ <=> trans-Hex-2-enoyl-[acp] + NADH + H+ (R04955, EC 1.3.1.9). Catalysed by enoyl-[acyl-carrier protein] reductase I: fabI. Alternatively: Hexanoyl-[acp] + NADP+ <=> trans-Hex-2-enoyl-[acp] + NADPH + H+ (R04956, EC 1.3.1.10). Catalysed by enoyl-[acyl-carrier protein] reductase I: fabI.
Step 9: Hexanoyl-[acp] + Malonyl-[acyl-carrier protein] <=> 3-Oxooctanoyl-[acp]. Hexanoyl-[acp] + Malonyl-[acyl-carrier protein] <=> 3-Oxooctanoyl-[acp] + CO2 + Acyl-carrier protein (R04957, EC 2.3.1.179, 2.3.1.41). Catalysed by 3-oxoacyl-[acyl-carrier-protein] synthase I: fabB, PSPTO_5107; 3-oxoacyl-[acyl-carrier-protein] synthase II: fabF, PSPTO_5110.
Step 10: 3-Oxooctanoyl-[acp] <=> (3R)-3-Hydroxyoctanoyl-[acyl-carrier protein]. (3R)-3-Hydroxyoctanoyl-[acyl-carrier protein] + NADP+ <=> 3-Oxooctanoyl-[acp] + NADPH + H+ (R04536, EC 1.1.1.100). Catalysed by 3-oxoacyl-[acyl-carrier protein] reductase: PSPTO_0743, PSPTO_2097, fabG, PSPTO_4380, PSPTO_5109.
Step 11: (3R)-3-Hydroxyoctanoyl-[acyl-carrier protein] <=> trans-Oct-2-enoyl-[acp]. (3R)-3-Hydroxyoctanoyl-[acyl-carrier protein] <=> trans-Oct-2-enoyl-[acp] + H2O (R04537, EC 4.2.1.59). Catalysed by 3-hydroxyacyl-[acyl-carrier protein] dehydratase / trans-2-decenoyl-[acyl-carrier protein] isomerase: fabA; 3-hydroxyacyl-[acyl-carrier-protein] dehydratase: fabZ.
Step 12: trans-Oct-2-enoyl-[acp] <=> Octanoyl-[acp]. Octanoyl-[acp] + NAD+ <=> trans-Oct-2-enoyl-[acp] + NADH + H+ (R04958, EC 1.3.1.9). Catalysed by enoyl-[acyl-carrier protein] reductase I: fabI. Alternatively: Octanoyl-[acp] + NADP+ <=> trans-Oct-2-enoyl-[acp] + NADPH + H+ (R04959, EC 1.3.1.10). Catalysed by enoyl-[acyl-carrier protein] reductase I: fabI.
Step 13: Octanoyl-[acp] + Malonyl-[acyl-carrier protein] <=> 3-Oxodecanoyl-[acp]. Octanoyl-[acp] + Malonyl-[acyl-carrier protein] <=> 3-Oxodecanoyl-[acp] + CO2 + Acyl-carrier protein (R04960, EC 2.3.1.179, 2.3.1.41). Catalysed by 3-oxoacyl-[acyl-carrier-protein] synthase I: fabB, PSPTO_5107; 3-oxoacyl-[acyl-carrier-protein] synthase II: fabF, PSPTO_5110.
Step 14: 3-Oxodecanoyl-[acp] <=> (3R)-3-Hydroxydecanoyl-[acyl-carrier protein]. (3R)-3-Hydroxydecanoyl-[acyl-carrier protein] + NADP+ <=> 3-Oxodecanoyl-[acp] + NADPH (R04534, EC 1.1.1.100). Catalysed by 3-oxoacyl-[acyl-carrier protein] reductase: PSPTO_0743, PSPTO_2097, fabG, PSPTO_4380, PSPTO_5109.
Step 15: (3R)-3-Hydroxydecanoyl-[acyl-carrier protein] <=> trans-Dec-2-enoyl-[acp]. (3R)-3-Hydroxydecanoyl-[acyl-carrier protein] <=> trans-Dec-2-enoyl-[acp] + H2O (R04535, EC 4.2.1.59). Catalysed by 3-hydroxyacyl-[acyl-carrier protein] dehydratase / trans-2-decenoyl-[acyl-carrier protein] isomerase: fabA; 3-hydroxyacyl-[acyl-carrier-protein] dehydratase: fabZ.
Step 16: trans-Dec-2-enoyl-[acp] <=> Decanoyl-[acp]. Decanoyl-[acp] + NAD+ <=> trans-Dec-2-enoyl-[acp] + NADH + H+ (R04961, EC 1.3.1.9). Catalysed by enoyl-[acyl-carrier protein] reductase I: fabI. Alternatively: Decanoyl-[acp] + NADP+ <=> trans-Dec-2-enoyl-[acp] + NADPH + H+ (R04962, EC 1.3.1.10). Catalysed by enoyl-[acyl-carrier protein] reductase I: fabI.
Step 17: Decanoyl-[acp] + Malonyl-[acyl-carrier protein] <=> 3-Oxododecanoyl-[acp]. Decanoyl-[acp] + Malonyl-[acyl-carrier protein] <=> 3-Oxododecanoyl-[acp] + CO2 + Acyl-carrier protein (R04963, EC 2.3.1.179, 2.3.1.41). Catalysed by 3-oxoacyl-[acyl-carrier-protein] synthase I: fabB, PSPTO_5107; 3-oxoacyl-[acyl-carrier-protein] synthase II: fabF, PSPTO_5110.
Step 18: 3-Oxododecanoyl-[acp] <=> (3R)-3-Hydroxydodecanoyl-[acyl-carrier protein]. (3R)-3-Hydroxydodecanoyl-[acyl-carrier protein] + NADP+ <=> 3-Oxododecanoyl-[acp] + NADPH + H+ (R04964, EC 1.1.1.100). Catalysed by 3-oxoacyl-[acyl-carrier protein] reductase: PSPTO_0743, PSPTO_2097, fabG, PSPTO_4380, PSPTO_5109.
Step 19: (3R)-3-Hydroxydodecanoyl-[acyl-carrier protein] <=> trans-Dodec-2-enoyl-[acp]. (3R)-3-Hydroxydodecanoyl-[acyl-carrier protein] <=> trans-Dodec-2-enoyl-[acp] + H2O (R04965, EC 4.2.1.59). Catalysed by 3-hydroxyacyl-[acyl-carrier protein] dehydratase / trans-2-decenoyl-[acyl-carrier protein] isomerase: fabA; 3-hydroxyacyl-[acyl-carrier-protein] dehydratase: fabZ.
Step 20: trans-Dodec-2-enoyl-[acp] <=> Dodecanoyl-[acyl-carrier protein]. Dodecanoyl-[acyl-carrier protein] + NAD+ <=> trans-Dodec-2-enoyl-[acp] + NADH + H+ (R04724, EC 1.3.1.9). Catalysed by enoyl-[acyl-carrier protein] reductase I: fabI. Alternatively: Dodecanoyl-[acyl-carrier protein] + NADP+ <=> trans-Dodec-2-enoyl-[acp] + NADPH + H+ (R04725, EC 1.3.1.10). Catalysed by enoyl-[acyl-carrier protein] reductase I: fabI.
Step 21: Dodecanoyl-[acyl-carrier protein] + Malonyl-[acyl-carrier protein] <=> 3-Oxotetradecanoyl-[acp]. Dodecanoyl-[acyl-carrier protein] + Malonyl-[acyl-carrier protein] <=> 3-Oxotetradecanoyl-[acp] + CO2 + Acyl-carrier protein (R04726, EC 2.3.1.179, 2.3.1.41). Catalysed by 3-oxoacyl-[acyl-carrier-protein] synthase I: fabB, PSPTO_5107; 3-oxoacyl-[acyl-carrier-protein] synthase II: fabF, PSPTO_5110.
Step 22: 3-Oxotetradecanoyl-[acp] <=> (3R)-3-Hydroxytetradecanoyl-[acyl-carrier protein]. (3R)-3-Hydroxytetradecanoyl-[acyl-carrier protein] + NADP+ <=> 3-Oxotetradecanoyl-[acp] + NADPH + H+ (R04566, EC 1.1.1.100). Catalysed by 3-oxoacyl-[acyl-carrier protein] reductase: PSPTO_0743, PSPTO_2097, fabG, PSPTO_4380, PSPTO_5109.
Step 23: (3R)-3-Hydroxytetradecanoyl-[acyl-carrier protein] <=> trans-Tetradec-2-enoyl-[acp]. (3R)-3-Hydroxytetradecanoyl-[acyl-carrier protein] <=> trans-Tetradec-2-enoyl-[acp] + H2O (R04568, EC 4.2.1.59). Catalysed by 3-hydroxyacyl-[acyl-carrier protein] dehydratase / trans-2-decenoyl-[acyl-carrier protein] isomerase: fabA; 3-hydroxyacyl-[acyl-carrier-protein] dehydratase: fabZ.
Step 24: trans-Tetradec-2-enoyl-[acp] <=> Tetradecanoyl-[acp]. Tetradecanoyl-[acp] + NAD+ <=> trans-Tetradec-2-enoyl-[acp] + NADH + H+ (R04966, EC 1.3.1.9). Catalysed by enoyl-[acyl-carrier protein] reductase I: fabI. Alternatively: Tetradecanoyl-[acp] + NADP+ <=> trans-Tetradec-2-enoyl-[acp] + NADPH + H+ (R04967, EC 1.3.1.10). Catalysed by enoyl-[acyl-carrier protein] reductase I: fabI.
Step 25: Tetradecanoyl-[acp] + Malonyl-[acyl-carrier protein] <=> 3-Oxohexadecanoyl-[acp]. Tetradecanoyl-[acp] + Malonyl-[acyl-carrier protein] <=> 3-Oxohexadecanoyl-[acp] + CO2 + Acyl-carrier protein (R04968, EC 2.3.1.179, 2.3.1.41). Catalysed by 3-oxoacyl-[acyl-carrier-protein] synthase I: fabB, PSPTO_5107; 3-oxoacyl-[acyl-carrier-protein] synthase II: fabF, PSPTO_5110.
Step 26: 3-Oxohexadecanoyl-[acp] <=> (3R)-3-Hydroxypalmitoyl-[acyl-carrier protein]. (3R)-3-Hydroxypalmitoyl-[acyl-carrier protein] + NADP+ <=> 3-Oxohexadecanoyl-[acp] + NADPH + H+ (R04543, EC 1.1.1.100). Catalysed by 3-oxoacyl-[acyl-carrier protein] reductase: PSPTO_0743, PSPTO_2097, fabG, PSPTO_4380, PSPTO_5109.
Step 27: (3R)-3-Hydroxypalmitoyl-[acyl-carrier protein] <=> trans-Hexadec-2-enoyl-[acp]. (3R)-3-Hydroxypalmitoyl-[acyl-carrier protein] <=> trans-Hexadec-2-enoyl-[acp] + H2O (R04544, EC 4.2.1.59). Catalysed by 3-hydroxyacyl-[acyl-carrier protein] dehydratase / trans-2-decenoyl-[acyl-carrier protein] isomerase: fabA; 3-hydroxyacyl-[acyl-carrier-protein] dehydratase: fabZ.
Step 28: trans-Hexadec-2-enoyl-[acp] <=> Hexadecanoyl-[acp]. Hexadecanoyl-[acp] + NAD+ <=> trans-Hexadec-2-enoyl-[acp] + NADH + H+ (R04969, EC 1.3.1.9). Catalysed by enoyl-[acyl-carrier protein] reductase I: fabI. Alternatively: Hexadecanoyl-[acp] + NADP+ <=> trans-Hexadec-2-enoyl-[acp] + NADPH + H+ (R04970, EC 1.3.1.10). Catalysed by enoyl-[acyl-carrier protein] reductase I: fabI.

beta-Oxidation (module M00087, complete in this genome):
Step 1: Palmitoyl-CoA <=> trans-Hexadec-2-enoyl-CoA. Palmitoyl-CoA + FAD <=> trans-Hexadec-2-enoyl-CoA + FADH2 (R01279, EC 1.3.8.7, 1.3.99.-). Catalysed by acyl-CoA dehydrogenase: PSPTO_2745; acyl-CoA dehydrogenase: PSPTO_3857.
Step 2: trans-Hexadec-2-enoyl-CoA <=> (S)-3-Hydroxyhexadecanoyl-CoA. (S)-3-Hydroxyhexadecanoyl-CoA <=> trans-Hexadec-2-enoyl-CoA + H2O (R04738, EC 4.2.1.17). Catalysed by enoyl-CoA hydratase: PSPTO_3163; 3-hydroxyacyl-CoA dehydrogenase / enoyl-CoA hydratase / 3-hydroxybutyryl-CoA epimerase / enoyl-CoA isomerase: fadB (PSPTO_3517).
Step 3: (S)-3-Hydroxyhexadecanoyl-CoA <=> 3-Oxopalmitoyl-CoA. (S)-3-Hydroxyhexadecanoyl-CoA + NAD+ <=> 3-Oxopalmitoyl-CoA + NADH + H+ (R04737, EC 1.1.1.35). Catalysed by 3-hydroxyacyl-CoA dehydrogenase / enoyl-CoA hydratase / 3-hydroxybutyryl-CoA epimerase / enoyl-CoA isomerase: fadB.
Step 4: 3-Oxopalmitoyl-CoA <=> Tetradecanoyl-CoA + Acetyl-CoA. Tetradecanoyl-CoA + Acetyl-CoA <=> CoA + 3-Oxopalmitoyl-CoA (R03991, EC 2.3.1.16). Catalysed by acetyl-CoA acyltransferase: fadA (PSPTO_3516).
Step 5: Tetradecanoyl-CoA <=> trans-Tetradec-2-enoyl-CoA. Tetradecanoyl-CoA + FAD <=> trans-Tetradec-2-enoyl-CoA + FADH2 (R03990, EC 1.3.8.7, 1.3.99.-). Catalysed by acyl-CoA dehydrogenase: PSPTO_2745; acyl-CoA dehydrogenase: PSPTO_3857.
Step 6: trans-Tetradec-2-enoyl-CoA <=> (S)-3-Hydroxytetradecanoyl-CoA. (S)-3-Hydroxytetradecanoyl-CoA <=> trans-Tetradec-2-enoyl-CoA + H2O (R04740, EC 4.2.1.17). Catalysed by enoyl-CoA hydratase: PSPTO_3163; 3-hydroxyacyl-CoA dehydrogenase / enoyl-CoA hydratase / 3-hydroxybutyryl-CoA epimerase / enoyl-CoA isomerase: fadB.
Step 7: (S)-3-Hydroxytetradecanoyl-CoA <=> 3-Oxotetradecanoyl-CoA. (S)-3-Hydroxytetradecanoyl-CoA + NAD+ <=> 3-Oxotetradecanoyl-CoA + NADH (R04739, EC 1.1.1.35). Catalysed by 3-hydroxyacyl-CoA dehydrogenase / enoyl-CoA hydratase / 3-hydroxybutyryl-CoA epimerase / enoyl-CoA isomerase: fadB.
Step 8: 3-Oxotetradecanoyl-CoA <=> Lauroyl-CoA + Acetyl-CoA. Lauroyl-CoA + Acetyl-CoA <=> CoA + 3-Oxotetradecanoyl-CoA (R03858, EC 2.3.1.16). Catalysed by acetyl-CoA acyltransferase: fadA.
Step 9: Lauroyl-CoA <=> 2-trans-Dodecenoyl-CoA. Lauroyl-CoA + FAD <=> 2-trans-Dodecenoyl-CoA + FADH2 (R03857, EC 1.3.8.7, 1.3.99.-). Catalysed by acyl-CoA dehydrogenase: PSPTO_2745; acyl-CoA dehydrogenase: PSPTO_3857.
Step 10: 2-trans-Dodecenoyl-CoA <=> (S)-3-Hydroxydodecanoyl-CoA. (S)-3-Hydroxydodecanoyl-CoA <=> 2-trans-Dodecenoyl-CoA + H2O (R04170, EC 4.2.1.17). Catalysed by enoyl-CoA hydratase: PSPTO_3163; 3-hydroxyacyl-CoA dehydrogenase / enoyl-CoA hydratase / 3-hydroxybutyryl-CoA epimerase / enoyl-CoA isomerase: fadB.
Step 11: (S)-3-Hydroxydodecanoyl-CoA <=> 3-Oxododecanoyl-CoA. (S)-3-Hydroxydodecanoyl-CoA + NAD+ <=> 3-Oxododecanoyl-CoA + NADH + H+ (R04741, EC 1.1.1.35). Catalysed by 3-hydroxyacyl-CoA dehydrogenase / enoyl-CoA hydratase / 3-hydroxybutyryl-CoA epimerase / enoyl-CoA isomerase: fadB.
Step 12: 3-Oxododecanoyl-CoA <=> Decanoyl-CoA + Acetyl-CoA. Decanoyl-CoA + Acetyl-CoA <=> CoA + 3-Oxododecanoyl-CoA (R04742, EC 2.3.1.16). Catalysed by acetyl-CoA acyltransferase: fadA.
Step 13: Decanoyl-CoA <=> trans-Dec-2-enoyl-CoA. Decanoyl-CoA + FAD <=> trans-Dec-2-enoyl-CoA + FADH2 (R04754, EC 1.3.8.7, 1.3.99.-). Catalysed by acyl-CoA dehydrogenase: PSPTO_2745; acyl-CoA dehydrogenase: PSPTO_3857.
Step 14: trans-Dec-2-enoyl-CoA <=> (S)-Hydroxydecanoyl-CoA. (S)-Hydroxydecanoyl-CoA <=> trans-Dec-2-enoyl-CoA + H2O (R04744, EC 4.2.1.17). Catalysed by enoyl-CoA hydratase: PSPTO_3163; 3-hydroxyacyl-CoA dehydrogenase / enoyl-CoA hydratase / 3-hydroxybutyryl-CoA epimerase / enoyl-CoA isomerase: fadB.
Step 15: (S)-Hydroxydecanoyl-CoA <=> 3-Oxodecanoyl-CoA. Reaction R04743. No gene is listed for this step.
Step 16: 3-Oxodecanoyl-CoA <=> Octanoyl-CoA + Acetyl-CoA. Octanoyl-CoA + Acetyl-CoA <=> CoA + 3-Oxodecanoyl-CoA (R03778, EC 2.3.1.16). Catalysed by acetyl-CoA acyltransferase: fadA.
Step 17: Octanoyl-CoA <=> trans-Oct-2-enoyl-CoA. Octanoyl-CoA + FAD <=> trans-Oct-2-enoyl-CoA + FADH2 (R03777, EC 1.3.8.7, 1.3.99.-). Catalysed by acyl-CoA dehydrogenase: PSPTO_2745; acyl-CoA dehydrogenase: PSPTO_3857.
Step 18: trans-Oct-2-enoyl-CoA <=> (S)-3-Hydroxyoctanoyl-CoA. (S)-3-Hydroxyoctanoyl-CoA <=> trans-Oct-2-enoyl-CoA + H2O (R04746, EC 4.2.1.17). Catalysed by enoyl-CoA hydratase: PSPTO_3163; 3-hydroxyacyl-CoA dehydrogenase / enoyl-CoA hydratase / 3-hydroxybutyryl-CoA epimerase / enoyl-CoA isomerase: fadB.
Step 19: (S)-3-Hydroxyoctanoyl-CoA <=> 3-Oxooctanoyl-CoA. (S)-3-Hydroxyoctanoyl-CoA + NAD+ <=> 3-Oxooctanoyl-CoA + NADH + H+ (R04745, EC 1.1.1.35). Catalysed by 3-hydroxyacyl-CoA dehydrogenase / enoyl-CoA hydratase / 3-hydroxybutyryl-CoA epimerase / enoyl-CoA isomerase: fadB.
Step 20: 3-Oxooctanoyl-CoA <=> Hexanoyl-CoA + Acetyl-CoA. Hexanoyl-CoA + Acetyl-CoA <=> CoA + 3-Oxooctanoyl-CoA (R04747, EC 2.3.1.16). Catalysed by acetyl-CoA acyltransferase: fadA.
Step 21: Hexanoyl-CoA <=> trans-Hex-2-enoyl-CoA. Hexanoyl-CoA + FAD <=> trans-Hex-2-enoyl-CoA + FADH2 (R04751, EC 1.3.8.7, 1.3.99.-). Catalysed by acyl-CoA dehydrogenase: PSPTO_2745; acyl-CoA dehydrogenase: PSPTO_3857.
Step 22: trans-Hex-2-enoyl-CoA <=> (S)-Hydroxyhexanoyl-CoA. (S)-Hydroxyhexanoyl-CoA <=> trans-Hex-2-enoyl-CoA + H2O (R04749, EC 4.2.1.17). Catalysed by enoyl-CoA hydratase: PSPTO_3163; 3-hydroxyacyl-CoA dehydrogenase / enoyl-CoA hydratase / 3-hydroxybutyryl-CoA epimerase / enoyl-CoA isomerase: fadB.
Step 23: (S)-Hydroxyhexanoyl-CoA <=> 3-Oxohexanoyl-CoA. (S)-Hydroxyhexanoyl-CoA + NAD+ <=> 3-Oxohexanoyl-CoA + NADH + H+ (R04748, EC 1.1.1.35). Catalysed by 3-hydroxyacyl-CoA dehydrogenase / enoyl-CoA hydratase / 3-hydroxybutyryl-CoA epimerase / enoyl-CoA isomerase: fadB.
Step 24: 3-Oxohexanoyl-CoA <=> Butanoyl-CoA + Acetyl-CoA. Acetyl-CoA + Butanoyl-CoA <=> CoA + 3-Oxohexanoyl-CoA (R01177, EC 2.3.1.16, 2.3.1.9). Catalysed by acetyl-CoA C-acetyltransferase: PSPTO_0744, phbA-1 (PSPTO_0957), PSPTO_2940, phbA-2 (PSPTO_3164); acetyl-CoA acyltransferase: fadA.
Step 25: Butanoyl-CoA <=> Crotonoyl-CoA. Butanoyl-CoA + FAD <=> FADH2 + Crotonoyl-CoA (R01175, EC 1.3.8.7, 1.3.99.-). Catalysed by acyl-CoA dehydrogenase: PSPTO_2745; acyl-CoA dehydrogenase: PSPTO_3857.
Step 26: Crotonoyl-CoA <=> (S)-3-Hydroxybutanoyl-CoA. (S)-3-Hydroxybutanoyl-CoA <=> Crotonoyl-CoA + H2O (R03026, EC 4.2.1.17). Catalysed by enoyl-CoA hydratase: PSPTO_3163; 3-hydroxyacyl-CoA dehydrogenase / enoyl-CoA hydratase / 3-hydroxybutyryl-CoA epimerase / enoyl-CoA isomerase: fadB.
Step 27: (S)-3-Hydroxybutanoyl-CoA <=> Acetoacetyl-CoA. (S)-3-Hydroxybutanoyl-CoA + NAD+ <=> Acetoacetyl-CoA + NADH + H+ (R01975, EC 1.1.1.35). Catalysed by 3-hydroxyacyl-CoA dehydrogenase / enoyl-CoA hydratase / 3-hydroxybutyryl-CoA epimerase / enoyl-CoA isomerase: fadB.
Step 28: Acetoacetyl-CoA <=> Acetyl-CoA. 2 Acetyl-CoA <=> CoA + Acetoacetyl-CoA (R00238, EC 2.3.1.16, 2.3.1.9). Catalysed by acetyl-CoA C-acetyltransferase: PSPTO_0744, phbA-1, PSPTO_2940, phbA-2; acetyl-CoA acyltransferase: fadA.

Citrate cycle (TCA cycle, Krebs cycle) (module M00009, complete in this genome):
Step 1: Acetyl-CoA + Oxaloacetate <=> Citrate. Citrate + CoA <=> Acetyl-CoA + H2O + Oxaloacetate (R00351, EC 2.3.3.1, 2.3.3.5). Catalysed by citrate synthase: gltA (PSPTO_2194); 2-methylcitrate synthase: prpC (PSPTO_2288).
Step 2: Citrate <=> Isocitrate. Citrate <=> cis-Aconitate + H2O (R01325, EC 4.2.1.3). Catalysed by aconitate hydratase: acnA (PSPTO_2016); aconitate hydratase 2 / 2-methylisocitrate dehydratase: acnB (PSPTO_3752). Then: Isocitrate <=> cis-Aconitate + H2O (R01900, EC 4.2.1.3). Catalysed by aconitate hydratase: acnA; aconitate hydratase 2 / 2-methylisocitrate dehydratase: acnB. Alternatively: Citrate <=> Isocitrate (R01324, EC 4.2.1.3). Catalysed by aconitate hydratase: acnA; aconitate hydratase 2 / 2-methylisocitrate dehydratase: acnB.
Step 3: Isocitrate <=> 2-Oxoglutarate. Isocitrate + NADP+ <=> Oxalosuccinate + NADPH + H+ (R01899, EC 1.1.1.42). Catalysed by isocitrate dehydrogenase: PSPTO_3356. Then: Oxalosuccinate <=> 2-Oxoglutarate + CO2 (R00268, EC 1.1.1.42). Catalysed by isocitrate dehydrogenase: PSPTO_3356. Alternatively: Isocitrate + NADP+ <=> 2-Oxoglutarate + CO2 + NADPH + H+ (R00267, EC 1.1.1.42). Catalysed by isocitrate dehydrogenase: PSPTO_3356.
Step 4: 2-Oxoglutarate + Enzyme N6-(lipoyl)lysine => [Dihydrolipoyllysine-residue succinyltransferase] S-succinyldihydrolipoyllysine. 2-Oxoglutarate + Thiamin diphosphate <=> 3-Carboxy-1-hydroxypropyl-ThPP + CO2 (R00621, EC 1.2.4.2). Catalysed by 2-oxoglutarate dehydrogenase E1 component: sucA (PSPTO_2199). Then: 3-Carboxy-1-hydroxypropyl-ThPP + Enzyme N6-(lipoyl)lysine <=> [Dihydrolipoyllysine-residue succinyltransferase] S-succinyldihydrolipoyllysine + Thiamin diphosphate (R03316, EC 1.2.4.2). Catalysed by 2-oxoglutarate dehydrogenase E1 component: sucA. Alternatively: 2-Oxoglutarate + Enzyme N6-(lipoyl)lysine <=> [Dihydrolipoyllysine-residue succinyltransferase] S-succinyldihydrolipoyllysine + CO2 (R01700, EC 1.2.4.2). Catalysed by 2-oxoglutarate dehydrogenase E1 component: sucA.
Step 5: [Dihydrolipoyllysine-residue succinyltransferase] S-succinyldihydrolipoyllysine => Succinyl-CoA + Enzyme N6-(dihydrolipoyl)lysine. Succinyl-CoA + Enzyme N6-(dihydrolipoyl)lysine <=> CoA + [Dihydrolipoyllysine-residue succinyltransferase] S-succinyldihydrolipoyllysine (R02570, EC 2.3.1.61). Catalysed by 2-oxoglutarate dehydrogenase E2 component (dihydrolipoamide succinyltransferase): sucB (PSPTO_2200).
Step 6: Enzyme N6-(dihydrolipoyl)lysine <=> Enzyme N6-(lipoyl)lysine. Enzyme N6-(dihydrolipoyl)lysine + NAD+ <=> Enzyme N6-(lipoyl)lysine + NADH + H+ (R07618, EC 1.8.1.4). Catalysed by dihydrolipoyl dehydrogenase: lpdA (PSPTO_2201).
Step 7: Succinyl-CoA <=> Succinate. ATP + Succinate + CoA <=> ADP + Orthophosphate + Succinyl-CoA (R00405, EC 6.2.1.5). Catalysed by succinyl-CoA synthetase alpha subunit: sucD (PSPTO_2203); succinyl-CoA synthetase beta subunit: sucC (PSPTO_2202). Alternatively: Succinyl-CoA + Acetate <=> Acetyl-CoA + Succinate (R10343, EC 2.8.3.18). Catalysed by succinyl-CoA:acetate CoA-transferase: PSPTO_5465.
Step 8: Succinate <=> Fumarate. Quinone + Succinate <=> Hydroquinone + Fumarate (R02164, EC 1.3.5.1). Catalysed by succinate dehydrogenase flavoprotein subunit: sdhA (PSPTO_2197); succinate dehydrogenase iron-sulfur subunit: sdhB (PSPTO_2198); succinate dehydrogenase cytochrome b subunit: sdhC (PSPTO_2195); succinate dehydrogenase membrane anchor subunit: PSPTO_2196.
Step 9: Fumarate <=> (S)-Malate. (S)-Malate <=> Fumarate + H2O (R01082, EC 4.2.1.2). Catalysed by fumarate hydratase, class I: PSPTO_4339; fumarate hydratase, class II: fumC-1 (PSPTO_1731), fumC-2 (PSPTO_4461).
Step 10: (S)-Malate <=> Oxaloacetate. (S)-Malate + Quinone <=> Oxaloacetate + Hydroquinone (R00361, EC 1.1.5.4). Catalysed by malate dehydrogenase (quinone): mqo (PSPTO_1136).

Tetrahydrofolate biosynthesis, GTP => THF (module M00126, complete in this genome):
Step 1: GTP <=> Formamidopyrimidine nucleoside triphosphate. GTP + H2O <=> Formamidopyrimidine nucleoside triphosphate (R00428, EC 3.5.4.16). Catalysed by GTP cyclohydrolase IA: folE-1 (PSPTO_1182), folE-2 (PSPTO_2035); GTP cyclohydrolase IB: PSPTO_2578.
Step 2: Formamidopyrimidine nucleoside triphosphate <=> 2,5-Diaminopyrimidine nucleoside triphosphate. Formamidopyrimidine nucleoside triphosphate + H2O <=> 2,5-Diaminopyrimidine nucleoside triphosphate + Formate (R05046, EC 3.5.4.16). Catalysed by GTP cyclohydrolase IA: folE-1, folE-2; GTP cyclohydrolase IB: PSPTO_2578.
Step 3: 2,5-Diaminopyrimidine nucleoside triphosphate <=> 2,5-Diamino-6-(5'-triphosphoryl-3',4'-trihydroxy-2'-oxopentyl)-amino-4-oxopyrimidine (R05048, EC 3.5.4.16). Catalysed by GTP cyclohydrolase IA: folE-1, folE-2; GTP cyclohydrolase IB: PSPTO_2578.
Step 4: 2,5-Diamino-6-(5'-triphosphoryl-3',4'-trihydroxy-2'-oxopentyl)-amino-4-oxopyrimidine <=> 7,8-Dihydroneopterin 3'-triphosphate. 7,8-Dihydroneopterin 3'-triphosphate + H2O <=> 2,5-Diamino-6-(5'-triphosphoryl-3',4'-trihydroxy-2'-oxopentyl)-amino-4-oxopyrimidine (R04639, EC 3.5.4.16). Catalysed by GTP cyclohydrolase IA: folE-1, folE-2; GTP cyclohydrolase IB: PSPTO_2578.
Step 5: 7,8-Dihydroneopterin 3'-triphosphate <=> Dihydroneopterin phosphate. Reaction R04638. No gene is listed for this step.
Step 6: Dihydroneopterin phosphate <=> 7,8-Dihydroneopterin. Reaction R04621. No gene is listed for this step.
- Alternative to steps 5-6: 7,8-Dihydroneopterin 3'-triphosphate <=> 7,8-Dihydroneopterin. 7,8-Dihydroneopterin 3'-triphosphate + 3 H2O <=> 7,8-Dihydroneopterin + 3 Orthophosphate (R04620, EC 3.1.3.1). Catalysed by alkaline phosphatase D: phoD (PSPTO_1010), PSPTO_4480.
Step 7: 7,8-Dihydroneopterin <=> 6-(Hydroxymethyl)-7,8-dihydropterin. 7,8-Dihydroneopterin <=> Glycolaldehyde + 6-(Hydroxymethyl)-7,8-dihydropterin (R03504, EC 4.1.2.25). Catalysed by 7,8-dihydroneopterin aldolase/epimerase/oxygenase: folB-1 (PSPTO_0542).
Step 8: 6-(Hydroxymethyl)-7,8-dihydropterin <=> 6-Hydroxymethyl-7,8-dihydropterin diphosphate. ATP + 6-(Hydroxymethyl)-7,8-dihydropterin <=> AMP + 6-Hydroxymethyl-7,8-dihydropterin diphosphate (R03503, EC 2.7.6.3). Catalysed by 2-amino-4-hydroxy-6-hydroxymethyldihydropteridine diphosphokinase: folK-1 (PSPTO_0543), folK-2 (PSPTO_0962).
Step 9: From the product of step 7: 6-(Hydroxymethyl)-7,8-dihydropterin <=> Dihydropteroate. 6-(Hydroxymethyl)-7,8-dihydropterin + 4-Aminobenzoate <=> Dihydropteroate + H2O (R03066, EC 2.5.1.15). Catalysed by dihydropteroate synthase: folP (PSPTO_4496).
Step 10: From the product of step 8: 6-Hydroxymethyl-7,8-dihydropterin diphosphate <=> Dihydropteroate. 6-Hydroxymethyl-7,8-dihydropterin diphosphate + 4-Aminobenzoate <=> Diphosphate + Dihydropteroate (R03067, EC 2.5.1.15). Catalysed by dihydropteroate synthase: folP.
Step 11: Dihydropteroate <=> Dihydrofolate. ATP + Dihydropteroate + L-Glutamate <=> ADP + Orthophosphate + Dihydrofolate (R02237, EC 6.3.2.12, 6.3.2.17). Catalysed by dihydrofolate synthase / folylpolyglutamate synthase: folC (PSPTO_3814).
Step 12: Dihydrofolate <=> Tetrahydrofolate. Tetrahydrofolate + NAD+ <=> Dihydrofolate + NADH + H+ (R00936, EC 1.5.1.3). Catalysed by dihydrofolate reductase: folA (PSPTO_0437); dihydromonapterin reductase / dihydrofolate reductase: PSPTO_1183. Alternatively: Tetrahydrofolate + NADP+ <=> Dihydrofolate + NADPH + H+ (R00939, EC 1.5.1.3). Catalysed by dihydrofolate reductase: folA; dihydromonapterin reductase / dihydrofolate reductase: PSPTO_1183.

De novo purine biosynthesis, PRPP + glutamine => IMP (module M00048, complete in this genome):
Step 1: 5-Phospho-alpha-D-ribose 1-diphosphate + L-Glutamine <=> 5-Phosphoribosylamine. 5-Phosphoribosylamine + Diphosphate + L-Glutamate <=> L-Glutamine + 5-Phospho-alpha-D-ribose 1-diphosphate + H2O (R01072, EC 2.4.2.14). Catalysed by amidophosphoribosyltransferase: purF (PSPTO_3811).
Step 2: 5-Phosphoribosylamine <=> 5'-Phosphoribosylglycinamide. ATP + 5-Phosphoribosylamine + Glycine <=> ADP + Orthophosphate + 5'-Phosphoribosylglycinamide (R04144, EC 6.3.4.13). Catalysed by phosphoribosylamine---glycine ligase: purD (PSPTO_4867).
Step 3: 5'-Phosphoribosylglycinamide <=> 5'-Phosphoribosyl-N-formylglycinamide. 10-Formyltetrahydrofolate + 5'-Phosphoribosylglycinamide <=> Tetrahydrofolate + 5'-Phosphoribosyl-N-formylglycinamide (R04325, EC 2.1.2.2). Catalysed by phosphoribosylglycinamide formyltransferase 1: purN (PSPTO_1699). Alternatively: Formate + ATP + 5'-Phosphoribosylglycinamide <=> ADP + Orthophosphate + 5'-Phosphoribosyl-N-formylglycinamide (R06974, EC 6.3.1.21). Catalysed by phosphoribosylglycinamide formyltransferase 2: purT (PSPTO_1468).
Step 4: 5'-Phosphoribosyl-N-formylglycinamide <=> 2-(Formamido)-N1-(5'-phosphoribosyl)acetamidine. ATP + 5'-Phosphoribosyl-N-formylglycinamide + L-Glutamine + H2O <=> ADP + Orthophosphate + 2-(Formamido)-N1-(5'-phosphoribosyl)acetamidine + L-Glutamate (R04463, EC 6.3.5.3). Catalysed by phosphoribosylformylglycinamidine synthase: purL (PSPTO_1459).
Step 5: 2-(Formamido)-N1-(5'-phosphoribosyl)acetamidine <=> Aminoimidazole ribotide. ATP + 2-(Formamido)-N1-(5'-phosphoribosyl)acetamidine <=> ADP + Orthophosphate + Aminoimidazole ribotide (R04208, EC 6.3.3.1). Catalysed by phosphoribosylformylglycinamidine cyclo-ligase: purM (PSPTO_1700).
Step 6: Aminoimidazole ribotide <=> 5-Carboxyamino-1-(5-phospho-D-ribosyl)imidazole. ATP + Aminoimidazole ribotide + HCO3- <=> ADP + Orthophosphate + 5-Carboxyamino-1-(5-phospho-D-ribosyl)imidazole (R07404, EC 6.3.4.18). Catalysed by 5-(carboxyamino)imidazole ribonucleotide synthase: purK (PSPTO_5493).
Step 7: 5-Carboxyamino-1-(5-phospho-D-ribosyl)imidazole <=> 1-(5-Phospho-D-ribosyl)-5-amino-4-imidazolecarboxylate (R07405, EC 5.4.99.18). Catalysed by 5-(carboxyamino)imidazole ribonucleotide mutase: purE (PSPTO_5494).
Step 8: 1-(5-Phospho-D-ribosyl)-5-amino-4-imidazolecarboxylate <=> 1-(5'-Phosphoribosyl)-5-amino-4-(N-succinocarboxamide)-imidazole. ATP + 1-(5-Phospho-D-ribosyl)-5-amino-4-imidazolecarboxylate + L-Aspartate <=> ADP + Orthophosphate + 1-(5'-Phosphoribosyl)-5-amino-4-(N-succinocarboxamide)-imidazole (R04591, EC 6.3.2.6). Catalysed by phosphoribosylaminoimidazole-succinocarboxamide synthase: purC (PSPTO_3950).
Step 9: 1-(5'-Phosphoribosyl)-5-amino-4-(N-succinocarboxamide)-imidazole <=> 1-(5'-Phosphoribosyl)-5-amino-4-imidazolecarboxamide. 1-(5'-Phosphoribosyl)-5-amino-4-(N-succinocarboxamide)-imidazole <=> Fumarate + 1-(5'-Phosphoribosyl)-5-amino-4-imidazolecarboxamide (R04559, EC 4.3.2.2). Catalysed by adenylosuccinate lyase: purB (PSPTO_3360).
Step 10: 1-(5'-Phosphoribosyl)-5-amino-4-imidazolecarboxamide <=> 1-(5'-Phosphoribosyl)-5-formamido-4-imidazolecarboxamide. 10-Formyltetrahydrofolate + 1-(5'-Phosphoribosyl)-5-amino-4-imidazolecarboxamide <=> Tetrahydrofolate + 1-(5'-Phosphoribosyl)-5-formamido-4-imidazolecarboxamide (R04560, EC 2.1.2.3). Catalysed by phosphoribosylaminoimidazolecarboxamide formyltransferase / IMP cyclohydrolase: purH (PSPTO_4866).
Step 11: 1-(5'-Phosphoribosyl)-5-formamido-4-imidazolecarboxamide <=> IMP. IMP + H2O <=> 1-(5'-Phosphoribosyl)-5-formamido-4-imidazolecarboxamide (R01127, EC 3.5.4.10). Catalysed by phosphoribosylaminoimidazolecarboxamide formyltransferase / IMP cyclohydrolase: purH.

Pentose phosphate pathway (Pentose phosphate cycle) (module M00004, complete in this genome):
Step 1: beta-D-Glucose 6-phosphate <=> D-Glucono-1,5-lactone 6-phosphate. beta-D-Glucose 6-phosphate + NADP+ <=> D-Glucono-1,5-lactone 6-phosphate + NADPH + H+ (R02736, EC 1.1.1.363, 1.1.1.49). Catalysed by glucose-6-phosphate 1-dehydrogenase: zwf-1 (PSPTO_1300), zwf-2 (PSPTO_3121). Alternatively: beta-D-Glucose 6-phosphate + NAD+ <=> D-Glucono-1,5-lactone 6-phosphate + NADH + H+ (R10907, EC 1.1.1.363). Catalysed by glucose-6-phosphate 1-dehydrogenase: zwf-1, zwf-2.
Step 2: D-Glucono-1,5-lactone 6-phosphate <=> 6-Phospho-D-gluconate. D-Glucono-1,5-lactone 6-phosphate + H2O <=> 6-Phospho-D-gluconate (R02035, EC 3.1.1.31). Catalysed by 6-phosphogluconolactonase: pgl (PSPTO_1301); 6-phosphogluconolactonase: PSPTO_2765, PSPTO_3768.
